Pseudomonas_SEED_model (gregmedlock/psy_recon): Lysine degradation
Organism: an organism or community that the file does not name
10 reactions.
The model file names no subsystems; reactions are grouped by the subsystem or pathway that their identifiers have in BiGG, VMH, KEGG or MetaCyc, so a group may be only a fragment of its pathway.

reaction | equation | compartment | EC | gene rule | PMID
6-Amino-2-oxohexanoate cyclation | 2-Oxo-6-aminocaproate => H2O + H+ + delta1-Piperideine-2-carboxylate | cytosol_0 | - | - | -
L-Pipecolate:oxygen 1,6-oxidoreductase | O2 + L-Pipecolate => H2O2 + H+ + delta1-Piperideine-6-L-carboxylate | cytosol_0 | 1.5.3.7 | - | -
rxn06515 | S-Adenosyl-L-methionine + Protein lysine <=> S-Adenosyl-homocysteine + H+ + Protein N6-methyl-L-lysine | cytosol_0 | 2.1.1.43, 2.1.1.59, 2.1.1.60 | - | -
S-Adenosyl-L-methionine:cytochrome-c-L-lysine N6-methyltransferase | S-Adenosyl-L-methionine + Protein N6,N6-dimethyl-L-lysine <=> S-Adenosyl-homocysteine + Protein N6,N6,N6-trimethyl-L-lysine | cytosol_0 | 2.1.1.43, 2.1.1.59, 2.1.1.60 | - | -
S-Adenosyl-L-methionine:cytochrome-c-L-lysine N6-methyltransferase | S-Adenosyl-L-methionine + Protein N6-methyl-L-lysine <=> S-Adenosyl-homocysteine + H+ + Protein N6,N6-dimethyl-L-lysine | cytosol_0 | 2.1.1.43, 2.1.1.59, 2.1.1.60 | - | -
N2 D 1 carboxylethyl L lysine NADP plus oxidoreductase L lysine forming | H2O + NADP + Lysopine <=> NADPH + Pyruvate + L-Lysine + H+ | cytosol_0 | 1.5.1.16 | - | -
L-Lysine:oxygen 2-oxidoreductase (decarboxylating) | O2 + L-Lysine => H2O + CO2 + 5-Aminopentanamide | cytosol_0 | 1.13.12.2 | - | -
5-Aminopentanamide amidohydrolase | H2O + 5-Aminopentanamide => NH3 + 5-Aminopentanoate | cytosol_0 | 3.5.1.30 | - | -
lysine racemase | L-Lysine <=> D-Lysine | cytosol_0 | 5.1.1.5, 5.1.1.9 | - | -
D-2,6-Diaminohexanoic acid 5,6-aminomutase | D-Lysine <=> 2,5-Diaminohexanoate | cytosol_0 | 5.4.3.4 | - | -